Butanoate metabolism in an organism or community that the file does not name
Subsystem of CS_bin_22_pep (JianfengLiu1/Biohydrogen_GEMs_iMeta), a genome-scale metabolic model of an organism or community that the file does not name. It holds 7 reactions and 5 genes.
The model file names no subsystems; reactions are grouped by the subsystem or pathway that their identifiers have in BiGG, VMH, KEGG or MetaCyc, so a group may be only a fragment of its pathway.

- Acetaldehyde + Acetyl-CoA + H+ + Nicotinamide adenine dinucleotide - reduced <=> S-acetoin + Coenzyme A + Nicotinamide adenine dinucleotide in the cytosol. AAAN, encoded by CS_bin_22_GM000764.
- Diacetyl + Nicotinamide adenine dinucleotide - reduced + H+ => R Acetoin + Nicotinamide adenine dinucleotide in the cytosol. ACTD_1, encoded by CS_bin_22_GM000396.
- ATP + Butyrate (n-C4:0) <=> ADP + Butanoyl phosphate in the cytosol. Butyrate kinase (EC 2.7.2.7), no gene assigned. MetaNetX MNXR96349.
- Butanoyl-CoA + Phosphate <=> Butanoyl phosphate + Coenzyme A in the cytosol. Phosphate butyryltransferase (EC 2.3.1.19), encoded by CS_bin_22_GM000251 or CS_bin_22_GM000853. Rhea 20892, 20893; KEGG R01174; MetaNetX MNXR102390.
- CO2 + H2O <=> H+ + Bicarbonate in the cytosol. HCO3 equilibration reaction (EC 4.2.1.1), spontaneous (no gene). Rhea 10748, 10749; KEGG R00132, R10092; MetaNetX MNXR100482.
- Diacetyl + Nicotinamide adenine dinucleotide - reduced + H+ => S-acetoin + Nicotinamide adenine dinucleotide in the cytosol. SAOR, encoded by CS_bin_22_GM000396.
- Crotonoyl-CoA + H+ + Nicotinamide adenine dinucleotide phosphate - reduced => Butanoyl-CoA + Nicotinamide adenine dinucleotide phosphate in the cytosol. T2ECR, encoded by CS_bin_22_GM000012.

Genes: CS_bin_22_GM000764, CS_bin_22_GM000396, CS_bin_22_GM000251, CS_bin_22_GM000853, CS_bin_22_GM000012